# Nucleotide excision repair - Haemophilus influenzae 723
KEGG pathway hix03420
Organism: Haemophilus influenzae 723 (Prokaryotes > Bacteria > other Gammaproteobacteria > Haemophilus)
Derived from the reference map by orthology, which does not show that the pathway is active here.
Class: Genetic Information Processing > Replication and repair

[Genes]
* mfd (NTHI723_00306): Transcription-repair-coupling factor [K03723; EC 5.6.2.4]
* uvrA (NTHI723_01450): Excinuclease ABC subunit A [K03701]
* uvrB (NTHI723_00316): Excinuclease ABC subunit B [K03702]
* uvrC (NTHI723_01658): Excinuclease ABC subunit C [K03703]
* uvrD (NTHI723_00459): DNA helicase II [K03657; EC 5.6.2.4]
* polA (NTHI723_00753): DNA polymerase I [K02335; EC 2.7.7.7]
* ligA_2 (NTHI723_00539): DNA ligase [K01972; EC 6.5.1.2]
